AGORA 1.03 Anaerococcus vaginalis ATCC 51170: Tyrosine metabolism
Organism: Anaerococcus vaginalis ATCC 51170
5 reactions and 5 genes.

- 3,4-Dihydroxymandelaldehyde + H+ + NADH <-> 3,4-Dihydroxyphenylethyleneglycol + NAD+ in the cytosol. 3, 4-Dihydroxyphenylethyleneglycol:NAD+ Oxidoreductase (EC 1.1.1.1), encoded by g.2788.peg.1144 or g.2788.peg.1142.
- L-Arogenate + NAD+ <-> CO2 + NADH + L-tyrosine in the cytosol. Arogenate dehydrogenase (NAD+), encoded by 655811.4.peg.416.
- 2-Oxoglutarate + L-tyrosine <-> 3-(4-hydroxyphenyl)pyruvate + L-glutamate(1-) in the cytosol. Tyrosine Transaminase (EC 2.6.1.1, 2.6.1.5, 2.6.1.57), encoded by g.2788.peg.1004 or g.2788.peg.1004.
- NAD+ + Prephenate -> 3-(4-hydroxyphenyl)pyruvate + CO2 + NADH in the cytosol. prephenate dehydrogenase (EC 1.3.1.12), encoded by 655811.4.peg.416.
- NADP+ + Prephenate -> 3-(4-hydroxyphenyl)pyruvate + CO2 + NADPH in the cytosol. PrephenateNADP+ oxidoreductase(decarboxylating) (EC 1.3.1.13), encoded by g.2788.peg.1526.